Pyrimidine synthesis in [Clostridium] nexile DSM 1787
Subsystem of Clostridium nexile DSM 1787 (cgj-tang/MAMBO_MCMC_run), a genome-scale metabolic model of [Clostridium] nexile DSM 1787. It holds 12 reactions and 2 genes.
The model file names no subsystems; reactions are grouped by the subsystem or pathway that their identifiers have in BiGG, VMH, KEGG or MetaCyc, so a group may be only a fragment of its pathway.

1. Orotidine-5'-phosphate pyrophosphate phosphoribosyltransferase (OROTPT), EC 2.4.2.10
   Orotate + 5-Phospho-alpha-D-ribose 1-diphosphate => Orotidine 5'-phosphate + Diphosphate  (cytosol)
   Genes: 500632.7.peg.2493 [g383]

2. cytidine kinase (dCTP:Cytidine) (URIK10), EC 2.7.1.48
   Cytidine + dCTP => CMP + dCDP + H+  (cytosol)
   Genes: 0000000.0.peg.2930 [g151]

3. cytidine kinase (dUTP:Cytidine) (URIK11), EC 2.7.1.48
   Cytidine + dUTP => CMP + dUDP + H+  (cytosol)
   Genes: 0000000.0.peg.2930 [g151]

4. cytidine kinase (dATP:Cytidine) (URIK12), EC 2.7.1.48
   Cytidine + dATP => CMP + dADP + H+  (cytosol)
   Genes: 0000000.0.peg.2930 [g151]

5. cytidine kinase (dGTP:Cytidine) (URIK13), EC 2.7.1.48
   Cytidine + dGTP => CMP + dGDP + H+  (cytosol)
   Genes: 0000000.0.peg.2930 [g151]

6. cytidine kinase (dTTP:Cytidine) (URIK14), EC 2.7.1.48
   Cytidine + dTTP => CMP + dTDP + H+  (cytosol)
   Genes: 0000000.0.peg.2930 [g151]

7. uridine kinase (UTP:Uridine) (URIK4), EC 2.7.1.48
   Uridine + UTP => H+ + UDP + UMP  (cytosol)
   Genes: 0000000.0.peg.2930 [g151]

8. uridine kinase (dCTP:Uridine) (URIK5), EC 2.7.1.48
   dCTP + Uridine => dCDP + H+ + UMP  (cytosol)
   Genes: 0000000.0.peg.2930 [g151]

9. uridine kinase (dUTP:Uridine) (URIK6), EC 2.7.1.48
   dUTP + Uridine => dUDP + H+ + UMP  (cytosol)
   Genes: 0000000.0.peg.2930 [g151]

10. uridine kinase (dATP:Uridine) (URIK7), EC 2.7.1.48
   dATP + Uridine => dADP + H+ + UMP  (cytosol)
   Genes: 0000000.0.peg.2930 [g151]

11. uridine kinase (dGTP:Uridine) (URIK8), EC 2.7.1.48
   dGTP + Uridine => dGDP + H+ + UMP  (cytosol)
   Genes: 0000000.0.peg.2930 [g151]

12. uridine kinase (dTTP:Uridine) (URIK9), EC 2.7.1.48
   dTTP + Uridine => dTDP + H+ + UMP  (cytosol)
   Genes: 0000000.0.peg.2930 [g151]

Genes: 500632.7.peg.2493, 0000000.0.peg.2930